Path2Models BMID000000142826: Arginine and proline metabolism
Organism: Enterococcus faecalis (strain 62)
24 reactions and 27 genes.
The model assigns no subsystems; reactions are grouped by the KEGG pathway of their KEGG reaction, so a group may be only a fragment of its pathway. Arrows are two-way because the pipeline did not curate directions.

reaction | equation | compartment | EC | gene rule | PMID
L-Glutamate:ammonia ligase (ADP-forming) | H(+) + L-glutamine zwitterion + ADP + phosphate ⇌ NH4(+) + ATP + L-glutamate | intracellular | 6.3.1.2 | EF62_2460 | -
L-Glutamate:NADP+ oxidoreductase (deaminating) | H2O + NADP(+) + L-glutamate ⇌ H(+) + NH4(+) + 2-oxoglutarate + NADPH | intracellular | 1.4.1.13, 1.4.1.2, 1.4.1.3, 1.4.1.4 | EF62_1866 or EF62_2731 | -
L-glutamate:NAD+ oxidoreductase (deaminating) | H2O + NAD(+) + L-glutamate ⇌ H(+) + NADH(2-) + NH4(+) + 2-oxoglutarate | intracellular | 1.4.1.2, 1.4.1.3, 1.4.1.4 | EF62_1866 or EF62_2731 | -
L-Proline:NAD+ 5-oxidoreductase | H(+) + H(+) + NADH(2-) + (S)-1-pyrroline-5-carboxylate ⇌ L-proline + NAD(+) | intracellular | 1.5.1.2, 1.5.99.8 | EF62_1333 or EF62_2642 | -
trans-4-Hydroxy-L-proline:NAD+ 5-oxidoreductase | H(+) + H(+) + NADH(2-) + 1-pyrroline-3-hydroxy-5-carboxylate ⇌ NAD(+) + trans-4-hydroxy-L-proline zwitterion | intracellular | 1.5.1.12, 1.5.1.2 | EF62_1333 or EF62_2642 | -
trans-4-Hydroxy-L-proline:NADP+ 5-oxidoreductase | H(+) + H(+) + NADPH + 1-pyrroline-3-hydroxy-5-carboxylate ⇌ NADP(+) + trans-4-hydroxy-L-proline zwitterion | intracellular | 1.5.1.12, 1.5.1.2 | EF62_1333 or EF62_2642 | -
trans-4-Hydroxy-L-proline:(acceptor) oxidoreductase | H(+) + FADH2 + 1-pyrroline-3-hydroxy-5-carboxylate ⇌ trans-4-hydroxy-L-proline zwitterion + FAD | intracellular | 1.5.-.-, 1.5.1.12, 1.5.99.8 | EF62_1333 or EF62_2642 | -
L-Proline:NADP+ 5-oxidoreductase | 2 H(+) + (S)-1-pyrroline-5-carboxylate + NADPH ⇌ L-proline + NADP(+) | intracellular | 1.5.1.2 | EF62_1333 or EF62_2642 | -
L-glutamate-5-semialdehyde:NADP+ 5-oxidoreductase (phosphorylating) | H(+) + L-gamma-glutamyl phosphate(2-) + NADPH ⇌ L-glutamic 5-semialdehyde zwitterion + NADP(+) + phosphate | intracellular | 1.2.1.41 | EF62_0427 | -
L-Arginine,NADPH:oxygen oxidoreductase (nitric-oxide-forming) | 4 H2O + 2 L-citrulline zwitterion + 2 nitric oxide + 3 NADP(+) ⇌ H(+) + 4 dioxygen + 3 NADPH + 2 L-argininium(1+) | intracellular | 1.14.13.165, 1.14.13.39 | EF62_0489 | -
L-Arginine iminohydrolase | H2O + L-argininium(1+) ⇌ NH4(+) + L-citrulline zwitterion | intracellular | 3.5.3.15, 3.5.3.6 | EF62_0489 | -
Carbamoyl-phosphate:L-ornithine carbamoyltransferase | H(+) + L-citrulline zwitterion + phosphate ⇌ L-ornithinium(1+) + carbamoyl phosphate(2-) | intracellular | 2.1.3.3 | EF62_0490 | -
L-ornithine ammonia-lyase (cyclizing; L-proline-forming) | L-ornithinium(1+) ⇌ L-proline + NH4(+) | intracellular | 4.3.1.12 | EF62_0501 or EF62_0988 | -
ATP:carbamate phosphotransferase | 2 H(+) + carbamoyl phosphate(2-) + ADP ⇌ CO(2) + NH4(+) + ATP | intracellular | 2.7.2.2 | EF62_0491 or EF62_0719 or EF62_1121 or EF62_2745 | -
Carbon-dioxide:ammonia ligase (ADP-forming,carbamate-phosphorylating) | 3 H(+) + carbamoyl phosphate(2-) + 2 ADP + phosphate ⇌ CO(2) + NH4(+) + H2O + 2 ATP | intracellular | 6.3.4.16 | EF62_0491 or EF62_0719 or EF62_1121 or EF62_2745 | -
4-Guanidinobutanamide amidohydrolase | H2O + 4-guanidiniumylbutanamide(1+) ⇌ 4-guanidinobutanoic acid zwitterion + NH4(+) | intracellular | 3.5.1.4 | EF62_0069 or EF62_1122 | -
Agmatine iminohydrolase | H2O + agmatinium(2+) ⇌ N-carbamoylputrescinium(1+) + NH4(+) | intracellular | 3.5.3.12 | EF62_1120 | -
Creatinine iminohydrolase | H(+) + creatinine + H2O ⇌ NH4(+) + N-methylhydantoin | intracellular | 3.5.4.1, 3.5.4.21 | EF62_0723 | -
L-Glutamine amidohydrolase | H2O + L-glutamine zwitterion ⇌ NH4(+) + L-glutamate | intracellular | 1.4.1.13, 1.4.7.1, 3.5.1.2, 3.5.1.38, 4.3.3.6, 6.3.5.4, 6.3.5.5 | EF62_2460 | -
ATP:L-glutamate 5-phosphotransferase | ATP + L-glutamate ⇌ L-gamma-glutamyl phosphate(2-) + ADP | intracellular | 2.7.2.11 | EF62_0428 | -
L-proline:(acceptor) oxidoreductase | H(+) + AH2 + (S)-1-pyrroline-5-carboxylate ⇌ L-proline + an oxidized electron acceptor | intracellular | 1.5.99.8 | EF62_1333 or EF62_2642 | -
D-4-Hydroxy-2-oxoglutarate glyoxylate-lyase | pyruvate + glyoxylate ⇌ D-4-hydroxy-2-oxoglutarate | intracellular | 4.1.1.3, 4.1.2.14, 4.1.3.16 | EF62_0376 or EF62_0383 or EF62_0204 or EF62_0756 or EF62_0935 or EF62_2584 or EF62_2598 | -
acetyl-CoA:putrescine N-acetyltransferase | H(+) + N-acetylputrescinium + CoA ⇌ putrescine + acetyl-CoA(4-) | intracellular | 2.3.1.57 | EF62_1538 | -
N-Acetylputrescine acetylhydrolase | putrescine + acetate ⇌ N-acetylputrescinium + H2O | intracellular | 3.5.1.62 | EF62_1538 | -

Genes: EF62_0491, EF62_0719, EF62_1121, EF62_2745, EF62_1866, EF62_2731, EF62_2460, EF62_0490, EF62_1333, EF62_2642, EF62_0376, EF62_0383, EF62_0204, EF62_0756, EF62_0935, EF62_2584, EF62_2598, EF62_0069, EF62_1122, EF62_1120, EF62_0428, EF62_0427, EF62_1538, EF62_0489, EF62_0501, EF62_0988, EF62_0723